KBase model GCF_000189775.2: Peptidoglycan biosynthesis
Organism: Thermoanaerobacterium xylanolyticum LX-11
7 reactions and 4 genes.
The model file names no subsystems; reactions are grouped by the subsystem or pathway that their identifiers have in BiGG, VMH, KEGG or MetaCyc, so a group may be only a fragment of its pathway.

- H2O + Bactoprenyl diphosphate => Phosphate + 2 H+ + Undecaprenylphosphate in the cytosol. Undecaprenyl-diphosphate phosphohydrolase (EC 3.6.1.27), encoded by THEXY_RS05660.
- Undecaprenylphosphate + UDPMurAc(oyl-L-Ala-D-gamma-Glu-L-Lys-D-Ala-D-Ala) <=> UMP + MurAc(oyl-L-Ala-D-gamma-Glu-L-Lys-D-Ala-D-Ala)-diphospho- undecaprenol in the cytosol. UDPMurAc(oyl-L-Ala-D-gamma-Glu-L-Lys-D-Ala-D-Ala):undecaprenyl-phosphate phospho-N-acetylmuramoyl-pentapeptide-transferase (EC 2.7.8.13), encoded by THEXY_RS05475.
- Undecaprenylphosphate + UDP-N-acetylmuramoyl-L-alanyl-D-glutamyl-6-carboxy-L-lysyl-D-alanyl- D-alanine <=> UMP + Undecaprenyl-diphospho-N-acetylmuramoyl-L-alanyl-D-glutamyl-meso-2-6-diaminopimeloyl-D-alanyl-D-alanine in the cytosol. UDP-N-acetylmuramoyl-L-alanyl-gamma-D-glutamyl-meso-2,6-diaminopimeloyl-D-alanyl-D-alanine:undecaprenyl-phosphate phospho-N-acetylmuramoyl-pentapeptide-transferase (EC 2.7.8.13), encoded by THEXY_RS05475.
- UDP-N-acetylglucosamine + Undecaprenyl-diphospho-N-acetylmuramoyl-L-alanyl-D-glutamyl-meso-2-6-diaminopimeloyl-D-alanyl-D-alanine <=> UDP + Undecaprenyl-diphospho-N-acetylmuramoyl--N-acetylglucosamine-L-ala-D-glu-meso-2-6-diaminopimeloyl-D-ala-D-ala in the cytosol. UDP-N-acetyl-D-glucosamine:undecaprenyl-diphospho-N-acetylmuramoyl-L-alanyl-gamma-D-glutamyl-meso-2,6-diaminopimeloyl-D-alanyl-D-alanine 4-beta-N-acetylglucosaminlytransferase (EC 2.4.1.227), encoded by THEXY_RS05490.
- ATP + NH3 + Undecaprenyl-diphospho-N-acetylmuramoyl--N-acetylglucosamine-L-ala-D-glu-meso-2-6-diaminopimeloyl-D-ala-D-ala => ADP + Phosphate + H+ + Undecaprenyl-diphospho-N-acetylmuramoyl-(N-acetylglucosamine)-L-alanyl-D-glutaminyl-meso-2,6-diaminopimeloyl-D-alanyl-D-alanine in the cytosol. Undecaprenyl-diphospho-N-acetylmuramoyl-(N-acetylglucosamine)- (EC 6.3.1.2), encoded by THEXY_RS08425.
- UDP-N-acetylglucosamine + MurAc(oyl-L-Ala-D-gamma-Glu-L-Lys-D-Ala-D-Ala)-diphospho- undecaprenol <=> UDP + Undecaprenyl-diphospho-N-acetylmuramoyl-(N-acetylglucosamine)-L-alanyl-gamma-D-glutamyl-L-lysyl-D-alanyl-D-alanine in the cytosol. UDP-N-acetyl-D-glucosamine:N-acetyl-alpha-D-muramyl(oyl-L-Ala-gamma-D-Glu-L-Lys-D-Ala-D-Ala)-diphosphoundecaprenol 4-beta-N-acetylglucosaminlytransferase (EC 2.4.1.227), encoded by THEXY_RS05490.
- ATP + NH3 + Undecaprenyl-diphospho-N-acetylmuramoyl-(N-acetylglucosamine)-L-alanyl-gamma-D-glutamyl-L-lysyl-D-alanyl-D-alanine => ADP + Phosphate + H+ + Undecaprenyl-diphospho-N-acetylmuramoyl-(N-acetylglucosamine)-L-alanyl-D-isoglutaminyl-L-lysyl-D-alanyl-D-alanine in the cytosol. Undecaprenyl-diphospho-N-acetylmuramoyl-(N-acetylglucosamine)-L-alanyl-gamma-D-glutamyl-L-lysyl-D-alanyl-D-alanine:ammonia ligase (ADP-forming) (EC 6.3.5.-), encoded by THEXY_RS08425.